856.21 (emmamglass/Bacterial_Pathogens_GENRE_Database): Monoterpenoid biosynthesis
Organism: Fusobacterium varium
3 reactions and 1 gene.
The model file names no subsystems; reactions are grouped by the subsystem or pathway that their identifiers have in BiGG, VMH, KEGG or MetaCyc, so a group may be only a fragment of its pathway.

1. (-)-Limonene,NADPH:oxygen oxidoreductase (6-hydroxylating) (rxn01786_c), EC 1.14.13.48
   Limonene + NADPH + O2 + H+ → (-)-trans-Carveol + H2O + NADP  (cytosol)
   Genes: ag:AAC25032

2. Carveol Dehydrogenase (rxn19263_c), EC 1.1.1.243
   NADP + (-)-trans-Carveol ⇌ Carvol + NADPH + H+  (cytosol)
   Genes: ag:AAC25032

3. (-)-Limonene,NADPH:oxygen oxidoreductase (7-hydroxylating) (rxn01788_c), EC 1.14.13.49
   NADPH + O2 + H+ + Limonene → Perillyl alcohol + H2O + NADP  (cytosol)
   Genes: ag:AAC25032